Rectum.out.p_ctg.gfa.seq.fa.len.circular.fa.179 (ParkinsonLab/ChickenGIT_modeling): purine nucleobases degradation II (anaerobic)
Organism: an organism or community that the file does not name
4 reactions and 4 genes.

reaction | equation | compartment | EC | gene rule | PMID
acetyl-CoA:phosphate acetyltransferase | Phosphate + Acetyl-CoA <=> CoA + Acetylphosphate | cytosol | 2.3.1.8 | Rectum_out_p_ctg_gfa_seq_fa_len_circular_1510658_1511647 | -
ATP:acetate phosphotransferase | ATP + Acetate <=> ADP + Acetylphosphate | cytosol | 2.7.2.1 | Rectum_out_p_ctg_gfa_seq_fa_len_circular_1511776_1512936 or Rectum_out_p_ctg_gfa_seq_fa_len_circular_1512977_1514164 | -
5,10-methylenetetrahydrofolate:NADP+ oxidoreductase | NADP + 5-10-Methylenetetrahydrofolate <=> NADPH + 5-10-Methenyltetrahydrofolate | cytosol | 1.5.1.5 | Rectum_out_p_ctg_gfa_seq_fa_len_circular_164960_164130 | -
5,10-Methenyltetrahydrofolate 5-hydrolase(decyclizing) | H2O + 5-10-Methenyltetrahydrofolate <=> H+ + 10-Formyltetrahydrofolate | cytosol | 3.5.4.9 | Rectum_out_p_ctg_gfa_seq_fa_len_circular_164960_164130 | -